AGORA2 Lactobacillus plantarum subsp plantarum P 8: Vitamin B6 metabolism
Organism: Lactobacillus plantarum subsp plantarum P 8
10 reactions and 15 genes.
Reactions are grouped by the subsystem they have in other AGORA2 strains.

- D-Erythrose 4-phosphate + H2O + NAD+ <=> 4-Phospho-D-erythronate + 2 H+ + NADH in the cytoplasm. Erythrose 4-phosphate dehydrogenase (EC 1.2.1.72), encoded by 767468.48.588.peg.
- 4-Phospho-D-erythronate + NAD+ <=> H+ + NADH + 2-Oxo-3-hydroxy-4-phosphobutanoate in the cytoplasm. Erythronate 4-phosphate (4per) dehydrogenase (EC 1.1.1.290), encoded by 767468.48.175_4.peg or 767468.48.2286_4.peg.
- L-glutamate + 2-Oxo-3-hydroxy-4-phosphobutanoate <=> 2-Oxoglutarate + O-Phospho-4-hydroxy-L-threonine in the cytoplasm. O-Phospho-4-hydroxy-L-threonine:2-oxoglutarate aminotransferase (EC 2.6.1.52), encoded by 767468.48.176.peg.
- H2O + O-Phospho-4-hydroxy-L-threonine => 4-Hydroxy-L-threonine + phosphate in the cytoplasm. 4-Hydroxy-L-threonine synthase (EC 4.2.3.1), encoded by LBP_RS11025 or WP_003645848.1.
- 4-Hydroxy-L-threonine + H+ <=> 3-Aminopropane-1,2-diol + CO2 in the cytoplasm. 4-Hydroxy-L-threonine decarboxylase, encoded by WP_015639756.1.
- ATP + Pyridoxamine => ADP + H+ + Pyridoxamine 5-phosphate in the cytoplasm. Pyridoxamine Kinase (EC 2.7.1.35), encoded by WP_003645789.1 or LBP_RS03200 or LBP_RS02255 or WP_003644991.1.
- H2O + O2 + Pyridoxamine 5-phosphate => Hydrogen peroxide + Ammonium + Pyridoxal 5-phosphate in the cytoplasm. Pyridoxamine 5-Phosphate Oxidase (EC 1.4.3.5), encoded by C7M33_RS06700 [WP_003641701.1] or C7M33_RS06425 [WP_003641653.1] or LBP_RS13770.
- ATP + Pyridoxal => ADP + H+ + Pyridoxal 5-phosphate in the cytoplasm. Pyridoxal Kinase (EC 2.7.1.35), encoded by 767468.48.653_11.peg.
- ATP + Pyridoxine => ADP + H+ + Pyridoxine 5-phosphate in the cytoplasm. Pyridoxine Kinase (EC 2.7.1.35), encoded by WP_003645789.1 or LBP_RS03200 or WP_003644991.1 or LBP_RS02255.
- NAD+ + Pyridoxine 5-phosphate => H+ + NADH + Pyridoxal 5-phosphate in the cytoplasm. pyridoxine 5-phosphate oxidase (anaerboic (EC 1.4.3.5), no gene assigned.

Genes: LBP_RS11025, WP_003645848.1, 767468.48.588.peg, WP_015639756.1, 767468.48.176.peg, 767468.48.175_4.peg, 767468.48.2286_4.peg, C7M33_RS06700, C7M33_RS06425, LBP_RS13770, WP_003645789.1, LBP_RS03200, LBP_RS02255, WP_003644991.1, 767468.48.653_11.peg